Limosilactobacillus_ingluviei_MAG_01__testmultiplegenomes.RAST.fbamodel (TheMEMOLab/SalmonMicrobialGenomeAtlas_SMGA): Transport
Organism: Limosilactobacillus ingluviei
95 reactions and 43 genes.
The model file names no subsystems; reactions are grouped by the subsystem or pathway that their identifiers have in BiGG, VMH, KEGG or MetaCyc, so a group may be only a fragment of its pathway.

1. hydrogenase (ubiquinone-8: 2 protons) (periplasm), EC 1.18.99.1
   2 H+ [cytosol_0] + H2 [cytosol_0] + Ubiquinone-8 [cytosol_0] → 2 H+ [extracellular_0] + Ubiquinol-8 [cytosol_0]
   Genes: Limosilactobacillus_ingluviei_MAG_01__testmultiplegenomes.RAST.CDS.199

2. phosphate transporting ATPase, EC 3.6.3.27, 3.A.1.7.-, 7.3.2.1
   H2O [cytosol_0] + ATP [cytosol_0] + Phosphate [extracellular_0] → ADP [cytosol_0] + 2 Phosphate [cytosol_0] + H+ [cytosol_0]
   Genes: Limosilactobacillus_ingluviei_MAG_01__testmultiplegenomes.RAST.CDS.759 or Limosilactobacillus_ingluviei_MAG_01__testmultiplegenomes.RAST.CDS.758 or Limosilactobacillus_ingluviei_MAG_01__testmultiplegenomes.RAST.CDS.756 or (Limosilactobacillus_ingluviei_MAG_01__testmultiplegenomes.RAST.CDS.903 or Limosilactobacillus_ingluviei_MAG_01__testmultiplegenomes.RAST.CDS.381) or Limosilactobacillus_ingluviei_MAG_01__testmultiplegenomes.RAST.CDS.757

3. D glucose transport via PEP Pyr PTS
   D-Glucose [extracellular_0] + Phosphoenolpyruvate [cytosol_0] → Pyruvate [cytosol_0] + D-glucose-6-phosphate [cytosol_0]
   Genes: Limosilactobacillus_ingluviei_MAG_01__testmultiplegenomes.RAST.CDS.521 or (Limosilactobacillus_ingluviei_MAG_01__testmultiplegenomes.RAST.CDS.1130 or Limosilactobacillus_ingluviei_MAG_01__testmultiplegenomes.RAST.CDS.522)

4. salicin transport via PEP:Pyr PTS
   Phosphoenolpyruvate [cytosol_0] + Salicin [extracellular_0] ⇌ Pyruvate [cytosol_0] + Salicin-6P [cytosol_0]
   Genes: Limosilactobacillus_ingluviei_MAG_01__testmultiplegenomes.RAST.CDS.521

5. D-glucosamine transport via PEP:Pyr PTS
   Phosphoenolpyruvate [cytosol_0] + GLUM [extracellular_0] ⇌ Pyruvate [cytosol_0] + D-Glucosamine phosphate [cytosol_0]
   Genes: Limosilactobacillus_ingluviei_MAG_01__testmultiplegenomes.RAST.CDS.521

6. D-fructose transport via PEP:Pyr PTS
   Phosphoenolpyruvate [cytosol_0] + D-Fructose [extracellular_0] ⇌ Pyruvate [cytosol_0] + D-fructose-1-phosphate [cytosol_0]
   Genes: Limosilactobacillus_ingluviei_MAG_01__testmultiplegenomes.RAST.CDS.521

7. mannitol transport via PEP:Pyr PTS
   Phosphoenolpyruvate [cytosol_0] + D-Mannitol [extracellular_0] ⇌ Pyruvate [cytosol_0] + D-mannitol-1-phosphate [cytosol_0]
   Genes: Limosilactobacillus_ingluviei_MAG_01__testmultiplegenomes.RAST.CDS.521

8. maltose transport via PEP:Pyr PTS
   Phosphoenolpyruvate [cytosol_0] + Maltose [extracellular_0] ⇌ Pyruvate [cytosol_0] + maltose-6-phosphate [cytosol_0]
   Genes: Limosilactobacillus_ingluviei_MAG_01__testmultiplegenomes.RAST.CDS.521

9. sucrose transport via PEP:Pyr PTS
   Phosphoenolpyruvate [cytosol_0] + Sucrose [extracellular_0] ⇌ Pyruvate [cytosol_0] + 6-Phosphosucrose [cytosol_0]
   Genes: Limosilactobacillus_ingluviei_MAG_01__testmultiplegenomes.RAST.CDS.163 or Limosilactobacillus_ingluviei_MAG_01__testmultiplegenomes.RAST.CDS.163 or Limosilactobacillus_ingluviei_MAG_01__testmultiplegenomes.RAST.CDS.521 or Limosilactobacillus_ingluviei_MAG_01__testmultiplegenomes.RAST.CDS.163

10. Galactitol transport via PEP:Pyr PTS
   Phosphoenolpyruvate [cytosol_0] + Dulcose [extracellular_0] ⇌ Pyruvate [cytosol_0] + Galactitol 1-phosphate [cytosol_0]
   Genes: Limosilactobacillus_ingluviei_MAG_01__testmultiplegenomes.RAST.CDS.521

11. N-Acetyl-D-glucosamine transport via PEP:Pyr PTS
   Phosphoenolpyruvate [cytosol_0] + N-Acetyl-D-glucosamine [extracellular_0] ⇌ Pyruvate [cytosol_0] + N-Acetyl-D-glucosamine 6-phosphate [cytosol_0]
   Genes: Limosilactobacillus_ingluviei_MAG_01__testmultiplegenomes.RAST.CDS.521

12. arbutin transport via PEP:Pyr PTS
   Phosphoenolpyruvate [cytosol_0] + Ursin [extracellular_0] ⇌ Pyruvate [cytosol_0] + Arbutin-6P [cytosol_0]
   Genes: Limosilactobacillus_ingluviei_MAG_01__testmultiplegenomes.RAST.CDS.521

13. D-sorbitol transport via PEP:Pyr PTS (periplasm)
   Phosphoenolpyruvate [cytosol_0] + Sorbitol [extracellular_0] ⇌ Pyruvate [cytosol_0] + Sorbitol 6-phosphate [cytosol_0]
   Genes: Limosilactobacillus_ingluviei_MAG_01__testmultiplegenomes.RAST.CDS.521

14. D-mannose transport via PEP:Pyr PTS
   Phosphoenolpyruvate [cytosol_0] + D-Mannose [extracellular_0] ⇌ Pyruvate [cytosol_0] + D-mannose-6-phosphate [cytosol_0]
   Genes: Limosilactobacillus_ingluviei_MAG_01__testmultiplegenomes.RAST.CDS.939 or Limosilactobacillus_ingluviei_MAG_01__testmultiplegenomes.RAST.CDS.521 or Limosilactobacillus_ingluviei_MAG_01__testmultiplegenomes.RAST.CDS.941 or Limosilactobacillus_ingluviei_MAG_01__testmultiplegenomes.RAST.CDS.941 or Limosilactobacillus_ingluviei_MAG_01__testmultiplegenomes.RAST.CDS.940

15. trehalose transport via PEP:Pyr PTS
   Phosphoenolpyruvate [cytosol_0] + TRHL [extracellular_0] ⇌ Pyruvate [cytosol_0] + Trehalose 6-phosphate [cytosol_0]
   Genes: Limosilactobacillus_ingluviei_MAG_01__testmultiplegenomes.RAST.CDS.1035 or Limosilactobacillus_ingluviei_MAG_01__testmultiplegenomes.RAST.CDS.1035 or Limosilactobacillus_ingluviei_MAG_01__testmultiplegenomes.RAST.CDS.1035 or Limosilactobacillus_ingluviei_MAG_01__testmultiplegenomes.RAST.CDS.521

16. O2 transport via diffusion
   O2 [extracellular_0] → O2 [cytosol_0]
   Genes: unknown gene

17. CO2 transporter via diffusion
   CO2 [extracellular_0] ⇌ CO2 [cytosol_0]
   Genes: unknown gene

18. Methane Transport
   Methane [extracellular_0] ⇌ Methane [cytosol_0]
   Genes: unknown gene

19. Proton sodium antiport
   2 H+ [cytosol_0] + Na+ [extracellular_0] ⇌ 2 H+ [extracellular_0] + Na+ [cytosol_0]
   Genes: (Limosilactobacillus_ingluviei_MAG_01__testmultiplegenomes.RAST.CDS.4 or Limosilactobacillus_ingluviei_MAG_01__testmultiplegenomes.RAST.CDS.945) or (Limosilactobacillus_ingluviei_MAG_01__testmultiplegenomes.RAST.CDS.945 or Limosilactobacillus_ingluviei_MAG_01__testmultiplegenomes.RAST.CDS.4) or Limosilactobacillus_ingluviei_MAG_01__testmultiplegenomes.RAST.CDS.271 or Limosilactobacillus_ingluviei_MAG_01__testmultiplegenomes.RAST.CDS.24 or Limosilactobacillus_ingluviei_MAG_01__testmultiplegenomes.RAST.CDS.30

20. hydrogen transport via diffusion (extracellular to periplasm)
   H2 [cytosol_0] ⇌ H2 [extracellular_0]
   Genes: unknown gene

21. H2Ot5
   H2O [extracellular_0] ⇌ H2O [cytosol_0]
   Genes: unknown gene

22. acetate reversible transport via proton symport, EC 2.A.1.13.-
   Acetate [cytosol_0] + H+ [cytosol_0] → H+ [extracellular_0] + Acetate [extracellular_0]
   Genes: unknown gene

23. Lead (Pb+2) ABC transporter
   H2O [cytosol_0] + ATP [cytosol_0] + Pb [cytosol_0] → ADP [cytosol_0] + Phosphate [cytosol_0] + H+ [cytosol_0] + Pb [extracellular_0]
   Genes: Limosilactobacillus_ingluviei_MAG_01__testmultiplegenomes.RAST.CDS.969 or Limosilactobacillus_ingluviei_MAG_01__testmultiplegenomes.RAST.CDS.999 or Limosilactobacillus_ingluviei_MAG_01__testmultiplegenomes.RAST.CDS.1117

24. glycine transport in/out via proton symport, EC 2.A.3.1.-
   Glycine [extracellular_0] + H+ [extracellular_0] ⇌ Glycine [cytosol_0] + H+ [cytosol_0]
   Genes: Limosilactobacillus_ingluviei_MAG_01__testmultiplegenomes.RAST.CDS.754

25. Cadmium translocating P type ATPase, EC 3.6.3.3, 3.6.3.46, 3.A.3.-.-
   H2O [cytosol_0] + ATP [cytosol_0] + Cd2+ [cytosol_0] → ADP [cytosol_0] + Phosphate [cytosol_0] + H+ [cytosol_0] + Cd2+ [extracellular_0]
   Genes: Limosilactobacillus_ingluviei_MAG_01__testmultiplegenomes.RAST.CDS.999 or Limosilactobacillus_ingluviei_MAG_01__testmultiplegenomes.RAST.CDS.1117 or Limosilactobacillus_ingluviei_MAG_01__testmultiplegenomes.RAST.CDS.969

26. D gluconate transport via proton symport reversible
   H+ [extracellular_0] + GLCN [extracellular_0] ⇌ H+ [cytosol_0] + GLCN [cytosol_0]
   Genes: Limosilactobacillus_ingluviei_MAG_01__testmultiplegenomes.RAST.CDS.1088

27. arginine/ornithine antiporter (periplasm)
   L-Arginine [extracellular_0] + Ornithine [cytosol_0] ⇌ L-Arginine [cytosol_0] + Ornithine [extracellular_0]
   Genes: Limosilactobacillus_ingluviei_MAG_01__testmultiplegenomes.RAST.CDS.238 or Limosilactobacillus_ingluviei_MAG_01__testmultiplegenomes.RAST.CDS.1127 or Limosilactobacillus_ingluviei_MAG_01__testmultiplegenomes.RAST.CDS.490

28. ARGt2
   L-Arginine [extracellular_0] + H+ [extracellular_0] ⇌ L-Arginine [cytosol_0] + H+ [cytosol_0]
   Genes: unknown gene

29. cytochrome oxidase bo3 (ubiquinol-8: 2.5 protons)
   0.5 O2 [cytosol_0] + 2.5 H+ [cytosol_0] + Ubiquinol-8 [cytosol_0] → H2O [cytosol_0] + 2.5 H+ [extracellular_0] + Ubiquinone-8 [cytosol_0]
   Genes: Limosilactobacillus_ingluviei_MAG_01__testmultiplegenomes.RAST.CDS.200 and Limosilactobacillus_ingluviei_MAG_01__testmultiplegenomes.RAST.CDS.199

30. zinc transport via ABC system, EC 3.A.1.15.-, 7.2.2.s
   H2O [cytosol_0] + ATP [cytosol_0] + Zn2+ [extracellular_0] → ADP [cytosol_0] + Phosphate [cytosol_0] + Zn2+ [cytosol_0] + H+ [cytosol_0]
   Genes: Limosilactobacillus_ingluviei_MAG_01__testmultiplegenomes.RAST.CDS.60 or Limosilactobacillus_ingluviei_MAG_01__testmultiplegenomes.RAST.CDS.62 or Limosilactobacillus_ingluviei_MAG_01__testmultiplegenomes.RAST.CDS.61

31. D serine transport via proton symport, EC 2.A.3.1.-
   H+ [extracellular_0] + D-Serine [extracellular_0] ⇌ H+ [cytosol_0] + D-Serine [cytosol_0]
   Genes: Limosilactobacillus_ingluviei_MAG_01__testmultiplegenomes.RAST.CDS.754

32. SERt2, EC 2.A.42.-.-
   L-Serine [extracellular_0] + H+ [extracellular_0] ⇌ L-Serine [cytosol_0] + H+ [cytosol_0]
   Genes: Limosilactobacillus_ingluviei_MAG_01__testmultiplegenomes.RAST.CDS.754

33. Xanthine ion-coupled transport, EC 2.A.40.-.-
   H+ [extracellular_0] + XAN [extracellular_0] ⇌ H+ [cytosol_0] + XAN [cytosol_0]
   Genes: Limosilactobacillus_ingluviei_MAG_01__testmultiplegenomes.RAST.CDS.845

34. D alanine transport via proton symport, EC 2.A.3.1.-
   H+ [extracellular_0] + D-Alanine [extracellular_0] ⇌ H+ [cytosol_0] + D-Alanine [cytosol_0]
   Genes: Limosilactobacillus_ingluviei_MAG_01__testmultiplegenomes.RAST.CDS.754 or Limosilactobacillus_ingluviei_MAG_01__testmultiplegenomes.RAST.CDS.754

35. Mg2 plus importing ATPase, EC 3.6.3.2, 7.2.2.m
   H2O [cytosol_0] + ATP [cytosol_0] + Mg [extracellular_0] → ADP [cytosol_0] + Phosphate [cytosol_0] + H+ [cytosol_0] + Mg [cytosol_0]
   Genes: unknown gene

36. iron (II) transport via diffusion (extracellular to periplasm)
   Fe2+ [cytosol_0] ⇌ Fe2+ [extracellular_0]
   Genes: Limosilactobacillus_ingluviei_MAG_01__testmultiplegenomes.RAST.CDS.1072 or Limosilactobacillus_ingluviei_MAG_01__testmultiplegenomes.RAST.CDS.324

37. ATP phosphohydrolase ferric ion transporting, EC 3.6.3.30, 7.2.2.e
   H2O [cytosol_0] + ATP [cytosol_0] + fe3 [extracellular_0] → ADP [cytosol_0] + Phosphate [cytosol_0] + H+ [cytosol_0] + fe3 [cytosol_0]
   Genes: unknown gene

38. chloride (Cl-1) transport via diffusion (extracellular to periplasm)
   Cl- [cytosol_0] ⇌ Cl- [extracellular_0]
   Genes: Limosilactobacillus_ingluviei_MAG_01__testmultiplegenomes.RAST.CDS.147 or Limosilactobacillus_ingluviei_MAG_01__testmultiplegenomes.RAST.CDS.147

39. Mercury (Hg+2) ABC transporter (periplasm)
   H2O [cytosol_0] + ATP [cytosol_0] + Hg2+ [cytosol_0] → ADP [cytosol_0] + Phosphate [cytosol_0] + H+ [cytosol_0] + Hg2+ [extracellular_0]
   Genes: Limosilactobacillus_ingluviei_MAG_01__testmultiplegenomes.RAST.CDS.1117 or Limosilactobacillus_ingluviei_MAG_01__testmultiplegenomes.RAST.CDS.999 or Limosilactobacillus_ingluviei_MAG_01__testmultiplegenomes.RAST.CDS.969

40. cytochrome oxidase bd (menaquinol-8: 2 protons) (periplasm)
   0.5 O2 [cytosol_0] + 2 H+ [cytosol_0] + Menaquinol 8 [cytosol_0] → H2O [cytosol_0] + 2 H+ [extracellular_0] + Menaquinone 8 [cytosol_0]
   Genes: Limosilactobacillus_ingluviei_MAG_01__testmultiplegenomes.RAST.CDS.200 or Limosilactobacillus_ingluviei_MAG_01__testmultiplegenomes.RAST.CDS.199

41. Uracil permease, EC 2.A.40.-.-
   H+ [extracellular_0] + Uracil [extracellular_0] ⇌ H+ [cytosol_0] + Uracil [cytosol_0]
   Genes: Limosilactobacillus_ingluviei_MAG_01__testmultiplegenomes.RAST.CDS.469 or Limosilactobacillus_ingluviei_MAG_01__testmultiplegenomes.RAST.CDS.469

42. Methanol diffusion
   Methanol [extracellular_0] ⇌ Methanol [cytosol_0]
   Genes: unknown gene

43. Potassium uptake, EC 1.A.1.-.-
   K+ [extracellular_0] ⇌ K+ [cytosol_0]
   Genes: Limosilactobacillus_ingluviei_MAG_01__testmultiplegenomes.RAST.CDS.879

44. thiamine transport via ABC system, EC 7.6.2.p
   H2O [cytosol_0] + ATP [cytosol_0] + Thiamin [extracellular_0] → ADP [cytosol_0] + Phosphate [cytosol_0] + H+ [cytosol_0] + Thiamin [cytosol_0]
   Genes: Limosilactobacillus_ingluviei_MAG_01__testmultiplegenomes.RAST.CDS.948 or Limosilactobacillus_ingluviei_MAG_01__testmultiplegenomes.RAST.CDS.947

45. Thiamine transporter
   H+ [extracellular_0] + Thiamin [extracellular_0] ⇌ H+ [cytosol_0] + Thiamin [cytosol_0]
   Genes: unknown gene

46. Chlorideproton antiport
   H+ [extracellular_0] + 2 Cl- [cytosol_0] → H+ [cytosol_0] + 2 Cl- [extracellular_0]
   Genes: Limosilactobacillus_ingluviei_MAG_01__testmultiplegenomes.RAST.CDS.256

47. Transport of putrescine extracellular
   H+ [extracellular_0] + Putrescine [extracellular_0] ⇌ Putrescine [cytosol_0] + H+ [cytosol_0]
   Genes: unknown gene

48. GLUt2
   H+ [extracellular_0] + L-Glutamate [extracellular_0] ⇌ L-Glutamate [cytosol_0] + H+ [cytosol_0]
   Genes: unknown gene

49. L-proline transport in via proton symport
   H+ [extracellular_0] + L-Proline [extracellular_0] ⇌ L-Proline [cytosol_0] + H+ [cytosol_0]
   Genes: unknown gene

50. Biotin uptake
   BIOT [extracellular_0] + H+ [extracellular_0] ⇌ H+ [cytosol_0] + BIOT [cytosol_0]
   Genes: unknown gene

51. L-asparagine transport in via proton symport
   L-Asparagine [extracellular_0] + H+ [extracellular_0] ⇌ H+ [cytosol_0] + L-Asparagine [cytosol_0]
   Genes: unknown gene

52. folate transport via proton simport
   Folate [extracellular_0] + H+ [extracellular_0] ⇌ H+ [cytosol_0] + Folate [cytosol_0]
   Genes: unknown gene

53. Pyridoxal transport
   Pyridoxal [extracellular_0] ⇌ Pyridoxal [cytosol_0]
   Genes: unknown gene

54. riboflavin transport in via proton symport
   Riboflavin [extracellular_0] + H+ [extracellular_0] ⇌ H+ [cytosol_0] + Riboflavin [cytosol_0]
   Genes: unknown gene

55. PHEt6, EC 2.A.3.1.-
   L-Phenylalanine [extracellular_0] + H+ [extracellular_0] ⇌ H+ [cytosol_0] + L-Phenylalanine [cytosol_0]
   Genes: unknown gene

56. Cob(1)alamin transport via ABC system (periplasm), EC 3.6.3.33
   H2O [cytosol_0] + ATP [cytosol_0] + Cbl [extracellular_0] ⇌ Cbl [cytosol_0] + Phosphate [cytosol_0] + H+ [cytosol_0] + ADP [cytosol_0]
   Genes: unknown gene

57. Branched chain amino acid:H+ symporter (Leucine)
   H+ [extracellular_0] + L-Leucine [extracellular_0] ⇌ H+ [cytosol_0] + L-Leucine [cytosol_0]
   Genes: unknown gene

58. Aspartate-H+ symport
   L-Aspartate [extracellular_0] + H+ [extracellular_0] ⇌ H+ [cytosol_0] + L-Aspartate [cytosol_0]
   Genes: unknown gene

59. L-glutamine reversible transport via proton symport
   H+ [extracellular_0] + L-Glutamine [extracellular_0] ⇌ L-Glutamine [cytosol_0] + H+ [cytosol_0]
   Genes: unknown gene

60. L-valine transport in via proton symport
   L-Valine [extracellular_0] + H+ [extracellular_0] ⇌ L-Valine [cytosol_0] + H+ [cytosol_0]
   Genes: unknown gene

61. L-cysteine reversible transport via proton symport
   L-Cysteine [extracellular_0] + H+ [extracellular_0] ⇌ H+ [cytosol_0] + L-Cysteine [cytosol_0]
   Genes: unknown gene

62. S adenosylmethionine permease SAM3
   H+ [extracellular_0] + S-Adenosyl-L-methionine [extracellular_0] ⇌ S-Adenosyl-L-methionine [cytosol_0] + H+ [cytosol_0]
   Genes: unknown gene

63. L-tryptophan transport in via proton symport, EC 2.A.3.1.-
   H+ [extracellular_0] + L-Tryptophan [extracellular_0] ⇌ L-Tryptophan [cytosol_0] + H+ [cytosol_0]
   Genes: unknown gene

64. TYRt6, EC 2.A.3.1.-
   H+ [extracellular_0] + L-Tyrosine [extracellular_0] ⇌ L-Tyrosine [cytosol_0] + H+ [cytosol_0]
   Genes: unknown gene

65. L-methionine reversible transport via proton symport
   H+ [extracellular_0] + L-Methionine [extracellular_0] ⇌ L-Methionine [cytosol_0] + H+ [cytosol_0]
   Genes: unknown gene

66. Nicotinate transport Plasma membrane
   Niacin [extracellular_0] ⇌ Niacin [cytosol_0]
   Genes: unknown gene

67. HISt2
   H+ [extracellular_0] + L-Histidine [extracellular_0] ⇌ H+ [cytosol_0] + L-Histidine [cytosol_0]
   Genes: unknown gene

68. Branched chain amino acid:H+ symporter (Isoleucine)
   H+ [extracellular_0] + L-Isoleucine [extracellular_0] ⇌ H+ [cytosol_0] + L-Isoleucine [cytosol_0]
   Genes: unknown gene

69. Heme transport via ABC system
   H2O [cytosol_0] + ATP [cytosol_0] + Heme [extracellular_0] ⇌ Heme [cytosol_0] + Phosphate [cytosol_0] + ADP [cytosol_0] + H+ [cytosol_0]
   Genes: unknown gene

70. spermidine transport in via proton antiport
   H+ [extracellular_0] + Spermidine [cytosol_0] ⇌ Spermidine [extracellular_0] + H+ [cytosol_0]
   Genes: unknown gene

71. L-alanine transport in via proton symport
   H+ [extracellular_0] + L-Alanine [extracellular_0] ⇌ L-Alanine [cytosol_0] + H+ [cytosol_0]
   Genes: unknown gene

72. Pantothenate reversible transport via proton symport
   H+ [extracellular_0] + PAN [extracellular_0] ⇌ PAN [cytosol_0] + H+ [cytosol_0]
   Genes: unknown gene

73. THRt2
   L-Threonine [extracellular_0] + H+ [extracellular_0] ⇌ L-Threonine [cytosol_0] + H+ [cytosol_0]
   Genes: unknown gene

74. CoA transporter
   CoA [extracellular_0] → CoA [cytosol_0]
   Genes: unknown gene

75. Transport of arabinose low affinity extracellular
   D-Arabinose [extracellular_0] → D-Arabinose [cytosol_0]
   Genes: unknown gene

76. Transport of deoxyadenosine extracellular
   Deoxyadenosine [extracellular_0] + H+ [extracellular_0] → H+ [cytosol_0] + Deoxyadenosine [cytosol_0]
   Genes: unknown gene

77. manganese transport in via proton symport, EC 2.A.55.-.-
   Mn2+ [extracellular_0] + H+ [extracellular_0] → H+ [cytosol_0] + Mn2+ [cytosol_0]
   Genes: unknown gene

78. NADH dehydrogenase (demethylmenaquinone-8 & 2.8 protons), EC 1.6.5.3
   2.8 H+ [extracellular_0] + NAD [cytosol_0] + 2-Demethylmenaquinol 8 [cytosol_0] → NADH [cytosol_0] + 3.8 H+ [cytosol_0] + 2-Demethylmenaquinone 8 [cytosol_0]
   Genes: unknown gene

79. calcium transport in/out via proton antiporter, EC 2.A.19.-.-
   H+ [cytosol_0] + Ca2+ [extracellular_0] → Ca2+ [cytosol_0] + H+ [extracellular_0]
   Genes: unknown gene

80. sulfate transport in via proton symport, EC 2.A.53.-.-
   H+ [extracellular_0] + Sulfate [extracellular_0] → H+ [cytosol_0] + Sulfate [cytosol_0]
   Genes: unknown gene

81. 1,2 diacylglycerol transport via flipping (periplasm to cytoplasm, n-C18:0)
   1,2-Diacyl-sn-glycerol dioctadecanoyl [extracellular_0] → 1,2-Diacyl-sn-glycerol dioctadecanoyl [cytosol_0]
   Genes: unknown gene

82. GTP transport via diffusion (extracellular to periplasm)
   GTP [extracellular_0] → GTP [cytosol_0]
   Genes: unknown gene

83. Fatty acid (dodecanoate) transport via facilitated irreversible diffusion (extracellular to periplasm)
   ddca [extracellular_0] → ddca [cytosol_0]
   Genes: unknown gene

84. S-Adenosyl-L-homocysteine transporter
   S-Ribosylhomocysteine [cytosol_0] → S-Ribosylhomocysteine [extracellular_0]
   Genes: unknown gene

85. cobalt (Co+2) transport out via proton antiport (periplasm)
   H+ [cytosol_0] + Co2+ [extracellular_0] → Co2+ [cytosol_0] + H+ [extracellular_0]
   Genes: unknown gene

86. GABA specific permease
   H+ [extracellular_0] + 5-Aminolevulinate [extracellular_0] → 5-Aminolevulinate [cytosol_0] + H+ [cytosol_0]
   Genes: unknown gene

87. Tetradecanoate transport via proton symport
   H+ [extracellular_0] + Myristic acid [extracellular_0] → H+ [cytosol_0] + Myristic acid [cytosol_0]
   Genes: unknown gene

88. dTTP reversible uniport
   TTP [extracellular_0] → TTP [cytosol_0]
   Genes: unknown gene

89. Copper transporting ATPase, EC 3.6.3.-, 3.6.3.4, 3.A.3.-.-
   H2O [cytosol_0] + ATP [cytosol_0] + Cu2+ [cytosol_0] → ADP [cytosol_0] + Phosphate [cytosol_0] + Cu2+ [extracellular_0] + H+ [cytosol_0]
   Genes: Limosilactobacillus_ingluviei_MAG_01__testmultiplegenomes.RAST.CDS.969 or Limosilactobacillus_ingluviei_MAG_01__testmultiplegenomes.RAST.CDS.999 or Limosilactobacillus_ingluviei_MAG_01__testmultiplegenomes.RAST.CDS.1117

90. Copper transport via ABC system
   H2O [cytosol_0] + ATP [cytosol_0] + Cu2+ [extracellular_0] → ADP [cytosol_0] + Phosphate [cytosol_0] + Cu2+ [cytosol_0] + H+ [cytosol_0]
   Genes: Limosilactobacillus_ingluviei_MAG_01__testmultiplegenomes.RAST.CDS.1117 or Limosilactobacillus_ingluviei_MAG_01__testmultiplegenomes.RAST.CDS.999 or Limosilactobacillus_ingluviei_MAG_01__testmultiplegenomes.RAST.CDS.969

91. cytochrome-c reductase (ubiquinol: 2 protons)
   2 Cytochrome-C-ox [cytosol_0] + Ubiquinol-8 [cytosol_0] → Ubiquinone-8 [cytosol_0] + 2 H+ [extracellular_0] + 2 Cytochrome-C-red [cytosol_0]
   Genes: unknown gene

92. cytochrome-c oxidase (2 protons translocated)
   Cytochrome-C-red [cytosol_0] + 0.5 O2 [cytosol_0] + 6 H+ [cytosol_0] → 4 H+ [extracellular_0] + H2O [cytosol_0] + Cytochrome-C-ox [cytosol_0]
   Genes: unknown gene

93. sul00010_c0
   2 Cytochrome-C-ox [cytosol_0] + 3 H+ [cytosol_0] + Formate [cytosol_0] → CO2 [cytosol_0] + H+ [extracellular_0] + 2 Cytochrome-C-red [cytosol_0]
   Genes: unknown gene

94. L-lysine transport in via proton symport (periplasm)
   L-Lysine [extracellular_0] + H+ [extracellular_0] ⇌ L-Lysine [cytosol_0] + H+ [cytosol_0]
   Genes: Limosilactobacillus_ingluviei_MAG_01__testmultiplegenomes.RAST.CDS.431 or Limosilactobacillus_ingluviei_MAG_01__testmultiplegenomes.RAST.CDS.144

95. L lysine transport out via proton antiport reversible
   L-Lysine [cytosol_0] + H+ [extracellular_0] → L-Lysine [extracellular_0] + H+ [cytosol_0]
   Genes: unknown gene

Genes: Limosilactobacillus_ingluviei_MAG_01__testmultiplegenomes.RAST.CDS.199, Limosilactobacillus_ingluviei_MAG_01__testmultiplegenomes.RAST.CDS.759, Limosilactobacillus_ingluviei_MAG_01__testmultiplegenomes.RAST.CDS.758, Limosilactobacillus_ingluviei_MAG_01__testmultiplegenomes.RAST.CDS.756, Limosilactobacillus_ingluviei_MAG_01__testmultiplegenomes.RAST.CDS.903, Limosilactobacillus_ingluviei_MAG_01__testmultiplegenomes.RAST.CDS.381, Limosilactobacillus_ingluviei_MAG_01__testmultiplegenomes.RAST.CDS.757, Limosilactobacillus_ingluviei_MAG_01__testmultiplegenomes.RAST.CDS.969, Limosilactobacillus_ingluviei_MAG_01__testmultiplegenomes.RAST.CDS.999, Limosilactobacillus_ingluviei_MAG_01__testmultiplegenomes.RAST.CDS.1117, Limosilactobacillus_ingluviei_MAG_01__testmultiplegenomes.RAST.CDS.521, Limosilactobacillus_ingluviei_MAG_01__testmultiplegenomes.RAST.CDS.1130, Limosilactobacillus_ingluviei_MAG_01__testmultiplegenomes.RAST.CDS.522, Limosilactobacillus_ingluviei_MAG_01__testmultiplegenomes.RAST.CDS.4, Limosilactobacillus_ingluviei_MAG_01__testmultiplegenomes.RAST.CDS.945, Limosilactobacillus_ingluviei_MAG_01__testmultiplegenomes.RAST.CDS.271, Limosilactobacillus_ingluviei_MAG_01__testmultiplegenomes.RAST.CDS.24, Limosilactobacillus_ingluviei_MAG_01__testmultiplegenomes.RAST.CDS.30, Limosilactobacillus_ingluviei_MAG_01__testmultiplegenomes.RAST.CDS.754, Limosilactobacillus_ingluviei_MAG_01__testmultiplegenomes.RAST.CDS.1088, Limosilactobacillus_ingluviei_MAG_01__testmultiplegenomes.RAST.CDS.238, Limosilactobacillus_ingluviei_MAG_01__testmultiplegenomes.RAST.CDS.1127, Limosilactobacillus_ingluviei_MAG_01__testmultiplegenomes.RAST.CDS.490, Limosilactobacillus_ingluviei_MAG_01__testmultiplegenomes.RAST.CDS.200, Limosilactobacillus_ingluviei_MAG_01__testmultiplegenomes.RAST.CDS.60, Limosilactobacillus_ingluviei_MAG_01__testmultiplegenomes.RAST.CDS.62, Limosilactobacillus_ingluviei_MAG_01__testmultiplegenomes.RAST.CDS.61, Limosilactobacillus_ingluviei_MAG_01__testmultiplegenomes.RAST.CDS.163, Limosilactobacillus_ingluviei_MAG_01__testmultiplegenomes.RAST.CDS.845, Limosilactobacillus_ingluviei_MAG_01__testmultiplegenomes.RAST.CDS.939, Limosilactobacillus_ingluviei_MAG_01__testmultiplegenomes.RAST.CDS.941, Limosilactobacillus_ingluviei_MAG_01__testmultiplegenomes.RAST.CDS.940, Limosilactobacillus_ingluviei_MAG_01__testmultiplegenomes.RAST.CDS.1072, Limosilactobacillus_ingluviei_MAG_01__testmultiplegenomes.RAST.CDS.324, Limosilactobacillus_ingluviei_MAG_01__testmultiplegenomes.RAST.CDS.431, Limosilactobacillus_ingluviei_MAG_01__testmultiplegenomes.RAST.CDS.144, Limosilactobacillus_ingluviei_MAG_01__testmultiplegenomes.RAST.CDS.147, Limosilactobacillus_ingluviei_MAG_01__testmultiplegenomes.RAST.CDS.1035, Limosilactobacillus_ingluviei_MAG_01__testmultiplegenomes.RAST.CDS.469, Limosilactobacillus_ingluviei_MAG_01__testmultiplegenomes.RAST.CDS.879, Limosilactobacillus_ingluviei_MAG_01__testmultiplegenomes.RAST.CDS.948, Limosilactobacillus_ingluviei_MAG_01__testmultiplegenomes.RAST.CDS.947, Limosilactobacillus_ingluviei_MAG_01__testmultiplegenomes.RAST.CDS.256